Reactions with no subsystem in an organism or community that the file does not name (part 1 of 2)
Subsystem of B. uniformis ATCC 8492 (complicatedZ/CGP), a genome-scale metabolic model of an organism or community that the file does not name. It holds 211 reactions and 215 genes.

reaction | equation | compartment | EC | gene rule | PMID
rxn05250_c0: FACOAL160(ISO) | ATP + CoA + fa6 => PPi + AMP + fa6coa | cytosol | 6.2.1.3 | FBBAKNMD_01108 or FBBAKNMD_02055 or FBBAKNMD_00500 or FBBAKNMD_01771 or FBBAKNMD_00665 | -
rxn05457_c0: [Acyl-carrier-protein] acetyltransferase | CoA + Myristoyl-ACP <=> Myristoyl-CoA + ACP | cytosol | - | FBBAKNMD_03065 | -
rxn05459_c0: stearyl-ACP:[acyl-carrier-protein] transferase | CoA + H+ + Octodecanoyl-ACP <=> strcoa + ACP | cytosol | 2.3.1.3 | FBBAKNMD_02246 or FBBAKNMD_03065 | -
rxn08017_c0: acyl-[acyl-carrier-protein] synthetase  (n-C16:1) | ATP + ACP + hexadecenoate => PPi + AMP + 2 H+ + Hexadecenoyl-ACP | cytosol | 6.2.1.20 | FBBAKNMD_02772 | -
rxn08020_c0: laurate-[acyl-carrier-protein] ligase | ATP + ddca + ACP => PPi + AMP + H+ + Dodecanoyl-ACP | cytosol | 6.2.1.20 | FBBAKNMD_02772 | -
rxn08546_c0: glycerol-3-phosphate acyltransferase (C12:0) | Glycerol-3-phosphate + Dodecanoyl-ACP => ACP + 1-dodecanoyl-sn-glycerol 3-phosphate | cytosol | 2.3.1.15 | FBBAKNMD_02772 | -
rxn08015_c0: acyl-[acyl-carrier-protein] synthetase  (n-C14:1) | ATP + ACP + tetradecenoate => PPi + AMP + 2 H+ + Tetradecenoyl-ACP | cytosol | 6.2.1.20 | FBBAKNMD_02772 | -
rxn08548_c0: glycerol-3-phosphate acyltransferase (C14:1) | 2 H+ + Glycerol-3-phosphate + Tetradecenoyl-ACP => ACP + 1-tetradec-7-enoyl-sn-glycerol 3-phosphate | cytosol | 2.3.1.15 | FBBAKNMD_02772 | -
bio1: GramNegativeBiomass | 0.031 DNA + 0.563 Protein + 0.21 mRNA + 0.00280458 CoA + 0.00280458 ACP + 0.00280458 NAD + 0.00280458 NADP + 0.00280458 K+ + 0.00280458 Mg + 0.00280458 fe3 + 0.00280458 Ca2+ + 0.00280458 Cl- + 0.00280458 Co2+ + 0.00280458 Cu2+ + 0.00280458 FAD + 0.00280458 Fe2+ + 0.00280458 Mn2+ + 0.00280458 Sulfate + 0.00280458 Zn2+ + 0.00280458 Pyridoxal phosphate + 0.00280458 Riboflavin + 0.00280458 S-Adenosyl-L-methionine + 0.00280458 10-Formyltetrahydrofolate + 0.00280458 Tetrahydrofolate + 0.00280458 5-Methyltetrahydrofolate + 0.00280458 GSH + 0.00280458 Heme + 0.00280458 Siroheme + 0.00280458 Spermidine + 0.00280458 Putrescine + 0.00280458 TPP + 0.00280458 Ubiquinone-8 + 0.00280458 2-Demethylmenaquinone 8 + 0.00280458 Menaquinone 8 + 0.00280458 Calomide + 0.00280458 BIOT + 0.00280458 UDP-N-acetylglucosamine + 0.00280458 FMN + 0.0311018 Stearoylcardiolipin (B. subtilis) + 0.0311018 Phosphatidylglycerol dioctadecanoyl + 0.0311018 phosphatidylethanolamine dioctadecanoyl + 0.0250024 core oligosaccharide lipid A + 0.0250024 Bactoprenyl diphosphate + 0.0250024 Peptidoglycan polymer (n subunits) + 40 ATP + 40 H2O => 0.00280458 apo-ACP + 39.9972 Phosphate + 0.00280458 Dimethylbenzimidazole + 0.00280458 Cobinamide + 0.0250024 Peptidoglycan polymer (n-1 subunits) + 40 ADP + 40 H+ + Biomass | cytosol | - | - | -
rxn10270_c0: isohexadecanoyl-Phosphatidylglycerophosphate phosphohydrolase | H2O + Diisohexadecanoylphosphatidylglycerophosphate => Phosphate + H+ + Diisohexadecanoylphosphatidylglycerol | cytosol | 3.1.3.27 | FBBAKNMD_02440 | -
rxn12637_c0: aminopeptidase | H2O + gly-asp-L <=> Glycine + L-Aspartate | cytosol | 3.4.13.18 | FBBAKNMD_02914 or FBBAKNMD_01903 | -
rxn12846_c0: Gly-Phe aminopeptidase | H2O + Gly-Phe <=> Glycine + L-Phenylalanine | cytosol | 3.4.11.2 | FBBAKNMD_02914 or FBBAKNMD_01903 | -
rxn12641_c0: aminopeptidase | H2O + L-alanylglycine <=> Glycine + L-Alanine | cytosol | 3.4.13.18 | FBBAKNMD_02914 or FBBAKNMD_01903 | -
rxn12847_c0: Gly-Try aminopeptidase | H2O + Gly-Tyr <=> Glycine + L-Tyrosine | cytosol | 3.4.11.2 | FBBAKNMD_02914 or FBBAKNMD_01903 | -
rxn12646_c0: aminopeptidase | H2O + Gly-Gln <=> Glycine + L-Glutamine | cytosol | 3.4.13.18 | FBBAKNMD_02914 or FBBAKNMD_01903 | -
rxn12844_c0: Gly-Cys aminopeptidase | H2O + Gly-Cys <=> Glycine + L-Cysteine | cytosol | 3.4.11.2 | FBBAKNMD_02914 or FBBAKNMD_01903 | -
rxn12634_c0: methionyl aminopeptidase | H2O + gly-glu-L <=> L-Glutamate + Glycine | cytosol | - | FBBAKNMD_02914 or FBBAKNMD_01903 | -
rxn01210_c0: 10-Formyltetrahydrofolate:L-glutamate ligase (ADP-forming) | ATP + L-Glutamate + 10-Formyltetrahydrofolate => ADP + Phosphate + H+ + 10-Formyl-THF-L-glutamate | cytosol | 6.3.2.12, 6.3.2.17 | FBBAKNMD_00135 and FBBAKNMD_00135 | -
rxn12640_c0: methionyl aminopeptidase | H2O + ala-L-glu-L <=> L-Glutamate + L-Alanine | cytosol | - | FBBAKNMD_02914 or FBBAKNMD_01903 | -
rxn05296_c0: Protein synthesis (B. subtilis) | 0.388589 L-Glutamate + 0.904338 Glycine + 0.759012 L-Alanine + 0.506271 L-Lysine + 0.356206 L-Aspartate + 0.437557 L-Arginine + 0.388589 L-Glutamine + 0.318295 L-Serine + 0.226677 L-Methionine + 0.0837204 L-Tryptophan + 0.274066 L-Phenylalanine + 0.21404 L-Tyrosine + 0.135058 L-Cysteine + 0.665814 L-Leucine + 0.140587 L-Histidine + 0.326983 L-Proline + 0.356206 L-Asparagine + 0.624744 L-Valine + 0.374372 L-Threonine + 0.428869 L-Isoleucine <=> Protein + 7.91 H2O | cytosol | - | FBBAKNMD_02944 or (FBBAKNMD_02538 and FBBAKNMD_02264 and FBBAKNMD_00699 and FBBAKNMD_01103 and FBBAKNMD_02779 and FBBAKNMD_02945 and FBBAKNMD_02933 and FBBAKNMD_01665 and FBBAKNMD_02917 and FBBAKNMD_02919 and FBBAKNMD_00840 and FBBAKNMD_02956 and FBBAKNMD_02922 and FBBAKNMD_01684 and FBBAKNMD_01681 and FBBAKNMD_02911 and FBBAKNMD_00839 and FBBAKNMD_02130 and FBBAKNMD_02928 and FBBAKNMD_00807 and FBBAKNMD_01683 and FBBAKNMD_02932 and FBBAKNMD_02937 and FBBAKNMD_00838 and FBBAKNMD_02936 and FBBAKNMD_00428 and FBBAKNMD_00792 and FBBAKNMD_00625 and FBBAKNMD_02925 and FBBAKNMD_03333 and FBBAKNMD_01104 and FBBAKNMD_00827 and FBBAKNMD_02934 and FBBAKNMD_02923 and FBBAKNMD_03052 and FBBAKNMD_02916 and FBBAKNMD_03279 and FBBAKNMD_02935 and FBBAKNMD_03181 and FBBAKNMD_02080 and FBBAKNMD_03863 and FBBAKNMD_02929 and FBBAKNMD_01049 and FBBAKNMD_00529 and FBBAKNMD_02926 and FBBAKNMD_01945 and FBBAKNMD_02946 and FBBAKNMD_02920 and FBBAKNMD_00836 and FBBAKNMD_02921 and FBBAKNMD_01102 and FBBAKNMD_02912 and FBBAKNMD_02939 and FBBAKNMD_01872 and FBBAKNMD_00660 and FBBAKNMD_02918 and FBBAKNMD_02907 and FBBAKNMD_02909 and FBBAKNMD_02960 and FBBAKNMD_02457 and FBBAKNMD_02079 and FBBAKNMD_02940 and FBBAKNMD_02621 and FBBAKNMD_02910 and (FBBAKNMD_02931 or FBBAKNMD_02930) and FBBAKNMD_01666 and FBBAKNMD_02927 and FBBAKNMD_01664 and FBBAKNMD_02924) or FBBAKNMD_00215 or FBBAKNMD_00340 or FBBAKNMD_02947 | -
rxn12644_c0: methionyl aminopeptidase | H2O + ala-L-Thr-L <=> L-Alanine + L-Threonine | cytosol | - | FBBAKNMD_02914 or FBBAKNMD_01903 | -
rxn12639_c0: aminopeptidase | H2O + Ala-Gln <=> L-Alanine + L-Glutamine | cytosol | 3.4.13.18 | FBBAKNMD_02914 or FBBAKNMD_01903 | -
rxn12633_c0: aminopeptidase | H2O + ala-L-asp-L <=> L-Alanine + L-Aspartate | cytosol | 3.4.13.18 | FBBAKNMD_02914 or FBBAKNMD_01903 | -
rxn12642_c0: aminopeptidase | H2O + Ala-His <=> L-Alanine + L-Histidine | cytosol | 3.4.13.18 | FBBAKNMD_02914 or FBBAKNMD_01903 | -
rxn12636_c0: methionyl aminopeptidase | H2O + H+ + met-L-ala-L <=> L-Alanine + L-Methionine | cytosol | - | FBBAKNMD_02914 or FBBAKNMD_01903 | -
rxn07439_c0: L-methionine:thioredoxin-disulfide S-oxidoreductase [L-methionine (R)-S-oxide-forming] | H2O + L-Methionine + trdox <=> trdrd + L-Methionine (R)-S-oxide | cytosol | 1.8.4.14 | FBBAKNMD_03674 | -
rxn05733_c0: O3-acetyl-L-serine:thiosulfate 2-amino-2-carboxyethyltransferase (reducing, L-cysteine-forming) | H2S2O3 + O-Acetyl-L-serine + trdrd => Acetate + H+ + Sulfite + L-Cysteine + trdox | cytosol | 2.5.1.47, 2.5.1.49 | FBBAKNMD_02527 or FBBAKNMD_00758 | -
rxn07438_c0: peptide-methionine:thioredoxin-disulfide S-oxidoreductase | H2O + trdox + Peptide-L-methionine <=> trdrd + Peptide-L-methionine (R)-S-oxide | cytosol | 1.8.4.12 | FBBAKNMD_02273 | -
rxn09296_c0: hydrogen peroxide reductase (thioredoxin) | H2O2 + trdrd => 2 H2O + trdox | cytosol | 1.11.1.- | FBBAKNMD_00321 | -
rxn12635_c0: aminopeptidase | H2O + Gly-Met <=> Glycine + L-Methionine | cytosol | 3.4.13.18 | FBBAKNMD_02914 or FBBAKNMD_01903 | -
rxn12845_c0: Gly-Leu aminopeptidase | H2O + Gly-Leu <=> Glycine + L-Leucine | cytosol | 3.4.11.2 | FBBAKNMD_02914 or FBBAKNMD_01903 | -
rxn12645_c0: methionyl aminopeptidase | H2O + gly-asn-L <=> Glycine + L-Asparagine | cytosol | - | FBBAKNMD_02914 or FBBAKNMD_01903 | -
rxn09240_c0: Sulfate adenyltransferase | H2O + ATP + GTP + Sulfate => Phosphate + PPi + GDP + H+ + APS | cytosol | - | FBBAKNMD_02345 and FBBAKNMD_02346 | -
rxn08084_c0: 1-tetradecanoyl-sn-glycerol 3-phosphate O-acyltransferase (n-C14:0) | H+ + Myristoyl-ACP + 1-tetradecanoyl-sn-glycerol 3-phosphate => ACP + 1,2-ditetradecanoyl-sn-glycerol 3-phosphate | cytosol | 2.3.1.51 | FBBAKNMD_02412 | -
rxn08307_c0: CDP-diacylglycerol synthetase (n-C14:0) | CTP + 1,2-ditetradecanoyl-sn-glycerol 3-phosphate => PPi + H+ + CDP-1,2-ditetradecanoylglycerol | cytosol | 2.7.7.41 | FBBAKNMD_03850 | -
rxn09206_c0: Phosphatidylserine syntase (n-C14:0) | L-Serine + CDP-1,2-ditetradecanoylglycerol => CMP + 2 H+ + phosphatidylserine ditetradecanoyl | cytosol | 2.7.8.8 | FBBAKNMD_03916 | -
rxn09198_c0: Phosphatidylserine decarboxylase (n-C14:0) | 2 H+ + phosphatidylserine ditetradecanoyl => CO2 + phosphatidylethanolamine ditetradecanoyl | cytosol | 4.1.1.65 | FBBAKNMD_03915 | -
rxn00816_c0: Lactose galactohydrolase | H2O + LACT <=> D-Glucose + Galactose | cytosol | 3.2.1.108, 3.2.1.23 | FBBAKNMD_01378 or FBBAKNMD_00860 or FBBAKNMD_00555 or FBBAKNMD_00467 or FBBAKNMD_03268 or FBBAKNMD_01095 or FBBAKNMD_00466 or FBBAKNMD_00928 or FBBAKNMD_03589 or FBBAKNMD_03924 or FBBAKNMD_03417 or FBBAKNMD_00552 or FBBAKNMD_00929 or FBBAKNMD_02797 or FBBAKNMD_00459 or FBBAKNMD_00253 or FBBAKNMD_02858 or FBBAKNMD_00245 or FBBAKNMD_00927 or FBBAKNMD_00604 or FBBAKNMD_00468 or FBBAKNMD_01083 or FBBAKNMD_02603 | -
rxn00223_c0: D-glucose aldose-ketose-isomerase | D-Glucose <=> D-Fructose | cytosol | 5.3.1.5 | FBBAKNMD_03062 | -
rxn00547_c0: ATP:D-fructose 6-phosphotransferase | ATP + D-Fructose => ADP + H+ + D-fructose-6-phosphate | cytosol | 2.7.1.1, 2.7.1.4 | FBBAKNMD_02566 or FBBAKNMD_02820 | -
rxn00559_c0: D-mannose-6-phosphate aldose-ketose-isomerase | D-mannose-6-phosphate <=> D-fructose-6-phosphate | cytosol | 5.3.1.8 | FBBAKNMD_02356 | -
rxn00558_c0: D-glucose-6-phosphate aldose-ketose-isomerase | D-glucose-6-phosphate <=> D-fructose-6-phosphate | cytosol | 5.3.1.9 | FBBAKNMD_02266 or FBBAKNMD_03670 | -
rxn08129_c0: Amylomaltase (maltohexaose) | Maltose + Maltohexaose <=> D-Glucose + Maltoheptaose | cytosol | 2.4.1.25 | FBBAKNMD_02294 | -
rxn08296_c0: diacylglycerol kinase (n-C14:1) | ATP + 1,2-Diacyl-sn-glycerol ditetradec-7-enoyl => ADP + 1,2-ditetradec-7-enoyl-sn-glycerol 3-phosphate | cytosol | 2.7.1.107 | FBBAKNMD_02069 | -
rxn08308_c0: CDP-diacylglycerol synthetase (n-C14:1) | CTP + 1,2-ditetradec-7-enoyl-sn-glycerol 3-phosphate => PPi + H+ + CDP-1,2-ditetradec-7-enoylglycerol | cytosol | 2.7.7.41 | FBBAKNMD_03850 | -
rxn09207_c0: Phosphatidylserine syntase (n-C14:1) | L-Serine + CDP-1,2-ditetradec-7-enoylglycerol => CMP + 2 H+ + phosphatidylserine ditetradec-7-enoyl | cytosol | 2.7.8.8 | FBBAKNMD_03916 | -
rxn09199_c0: Phosphatidylserine decarboxylase (n-C14:1) | 2 H+ + phosphatidylserine ditetradec-7-enoyl => CO2 + phosphatidylethanolamine ditetradec-7-enoyl | cytosol | 4.1.1.65 | FBBAKNMD_03915 | -
rxn10254_c0: anteisoheptadecanoyl-Diacylglycerol kinase | ATP + 1,2-Dianteisoheptadecanoyl-sn-glycerol <=> ADP + 1,2-dianteisoheptadecanoyl-sn-glycerol 3-phosphate | cytosol | 2.7.1.107 | FBBAKNMD_02069 | -
rxn10221_c0: anteisoheptadecanoyl-phosphatidate cytidylyltransferase | CTP + 1,2-dianteisoheptadecanoyl-sn-glycerol 3-phosphate => PPi + H+ + CDP-1,2-dianteisoheptadecanoylglycerol | cytosol | 2.7.7.41 | FBBAKNMD_03850 | -
rxn10227_c0: anteisoheptadecanoyl-CDPdiacylglycerol-serine O-phosphatidyltransferase | L-Serine + CDP-1,2-dianteisoheptadecanoylglycerol => CMP + 2 H+ + Dianteisoheptadecanoylphosphatidylserine | cytosol | 2.7.8.8 | FBBAKNMD_03916 | -
rxn10233_c0: anteisoheptadecanoyl-phosphatidylserine decarboxylase | 2 H+ + Dianteisoheptadecanoylphosphatidylserine => CO2 + Dianteisoheptadecanoylphosphatidylethanolamine | cytosol | 4.1.1.65 | FBBAKNMD_03915 | -
rxn05434_c0: 6-methyl-trans-oct-2-enoyl-ACP:NAD+ oxidoreductase (A-specific) | NADH + H+ + 6-methyl-trans-oct-2-enoyl-ACP => NAD + 6-methyl-octanoyl-ACP | cytosol | 1.3.1.0 | FBBAKNMD_03797 | -
rxn05386_c0: 5-methyl-3-hydroxy-hexanoyl-ACP hydro-lyase | 5-methyl-3-hydroxy-hexanoyl-ACP <=> H2O + 5-methyl-trans-hex-2-enoyl-ACP | cytosol | 4.2.1.0 | FBBAKNMD_03700 | -
rxn05439_c0: 5-methyl-trans-hex-2-enoyl-ACP:NAD+ oxidoreductase (A-specific) | NADH + H+ + 5-methyl-trans-hex-2-enoyl-ACP => NAD + 5-methyl-hexanoyl-ACP | cytosol | 1.3.1.0 | FBBAKNMD_03797 | -
rxn08669_c0: Glycerophosphodiester phosphodiesterase (Glycerophosphoglycerol) | H2O + Glycerophosphoglycerol => H+ + Glycerol-3-phosphate + Glycerol | cytosol | 3.1.4.46 | FBBAKNMD_00747 or FBBAKNMD_01997 | -
rxn08668_c0: Glycerophosphodiester phosphodiesterase (Glycerophosphoserine) | H2O + Glycerophosphoserine <=> L-Serine + H+ + Glycerol-3-phosphate | cytosol | 3.1.4.46 | FBBAKNMD_00747 or FBBAKNMD_01997 | -
rxn10231_c0: isohexadecanoyl-CDPdiacylglycerol-serine O-phosphatidyltransferase | L-Serine + CDP-1,2-diisohexadecanoylglycerol => CMP + 2 H+ + Diisohexadecanoylphosphatidylserine | cytosol | 2.7.8.8 | FBBAKNMD_03916 | -
rxn10237_c0: isohexadecanoyl-phosphatidylserine decarboxylase | 2 H+ + Diisohexadecanoylphosphatidylserine => CO2 + Diisohexadecanoylphosphatidylethanolamine | cytosol | 4.1.1.65 | FBBAKNMD_03915 | -
rxn10228_c0: isotetradecanoyl-CDPdiacylglycerol-serine O-phosphatidyltransferase | L-Serine + CDP-1,2-diisotetradecanoylglycerol => CMP + 2 H+ + Diisotetradecanoylphosphatidylserine | cytosol | 2.7.8.8 | FBBAKNMD_03916 | -
rxn10234_c0: isotetradecanoyl-phosphatidylserine decarboxylase | 2 H+ + Diisotetradecanoylphosphatidylserine => CO2 + Diisotetradecanoylphosphatidylethanolamine | cytosol | 4.1.1.65 | FBBAKNMD_03915 | -
rxn09209_c0: Phosphatidylserine syntase (n-C16:1) | L-Serine + CDP-1,2-dihexadec-9-enoylglycerol => CMP + 2 H+ + phosphatidylserine dihexadec-9-enoyl | cytosol | 2.7.8.8 | FBBAKNMD_03916 | -
rxn09201_c0: Phosphatidylserine decarboxylase (n-C16:1) | 2 H+ + phosphatidylserine dihexadec-9-enoyl => CO2 + phosphatidylethanolamine dihexadec-9enoyl | cytosol | 4.1.1.65 | FBBAKNMD_03915 | -
rxn10230_c0: anteisopentadecanoyl-CDPdiacylglycerol-serine O-phosphatidyltransferase | L-Serine + CDP-1,2-dianteisopentadecanoylglycerol => CMP + 2 H+ + Dianteisopentadecanoylphosphatidylserine | cytosol | 2.7.8.8 | FBBAKNMD_03916 | -
rxn10236_c0: anteisopentadecanoyl-phosphatidylserine decarboxylase | 2 H+ + Dianteisopentadecanoylphosphatidylserine => CO2 + Dianteisopentadecanoylphosphatidylethanolamine | cytosol | 4.1.1.65 | FBBAKNMD_03915 | -
rxn09210_c0: Phosphatidylserine syntase (n-C18:0) | L-Serine + CDP-1,2-dioctadecanoylglycerol => CMP + 2 H+ + phosphatidylserine dioctadecanoyl | cytosol | 2.7.8.8 | FBBAKNMD_03916 | -
rxn09202_c0: Phosphatidylserine decarboxylase (n-C18:0) | 2 H+ + phosphatidylserine dioctadecanoyl => CO2 + phosphatidylethanolamine dioctadecanoyl | cytosol | 4.1.1.65 | FBBAKNMD_03915 | -
rxn09205_c0: Phosphatidylserine syntase (n-C12:0) | L-Serine + CDP-1,2-didodecanoylglycerol => CMP + 2 H+ + phosphatidylserine didodecanoyl | cytosol | 2.7.8.8 | FBBAKNMD_03916 | -
rxn09197_c0: Phosphatidylserine decarboxylase (n-C12:0) | 2 H+ + phosphatidylserine didodecanoyl => CO2 + phosphatidylethanolamine didodecanoyl | cytosol | 4.1.1.65 | FBBAKNMD_03915 | -
rxn10229_c0: isopentadecanoyl-CDPdiacylglycerol-serine O-phosphatidyltransferase | L-Serine + CDP-1,2-diisopentadecanoylglycerol => CMP + 2 H+ + Diisopentadecanoylphosphatidylserine | cytosol | 2.7.8.8 | FBBAKNMD_03916 | -
rxn10235_c0: isopentadecanoyl-phosphatidylserine decarboxylase | 2 H+ + Diisopentadecanoylphosphatidylserine => CO2 + Diisopentadecanoylphosphatidylethanolamine | cytosol | 4.1.1.65 | FBBAKNMD_03915 | -
rxn10226_c0: isoheptadecanoyl-CDPdiacylglycerol-serine O-phosphatidyltransferase | L-Serine + CDP-1,2-diisoheptadecanoylglycerol => CMP + 2 H+ + Diisoheptadecanoylphosphatidylserine | cytosol | 2.7.8.8 | FBBAKNMD_03916 | -
rxn10232_c0: isoheptadecanoyl-phosphatidylserine decarboxylase | 2 H+ + Diisoheptadecanoylphosphatidylserine => CO2 + Diisoheptadecanoylphosphatidylethanolamine | cytosol | 4.1.1.65 | FBBAKNMD_03915 | -
rxn09211_c0: Phosphatidylserine syntase (n-C18:1) | L-Serine + CDP-1,2-dioctadec-11-enoylglycerol => CMP + 2 H+ + phosphatidylserine dioctadec-11-enoyl | cytosol | 2.7.8.8 | FBBAKNMD_03916 | -
rxn09203_c0: Phosphatidylserine decarboxylase (n-C18:1) | 2 H+ + phosphatidylserine dioctadec-11-enoyl => CO2 + phosphatidylethanolamine dioctadec-11-enoyl | cytosol | 4.1.1.65 | FBBAKNMD_03915 | -
rxn09208_c0: Phosphatidylserine syntase (n-C16:0) | L-Serine + CDP-1,2-dihexadecanoylglycerol => CMP + 2 H+ + phosphatidylserine dihexadecanoyl | cytosol | 2.7.8.8 | FBBAKNMD_03916 | -
rxn09200_c0: Phosphatidylserine decarboxylase (n-C16:0) | 2 H+ + phosphatidylserine dihexadecanoyl => CO2 + phosphatidylethanolamine dihexadecanoyl | cytosol | 4.1.1.65 | FBBAKNMD_03915 | -
rxn08549_c0: glycerol-3-phosphate acyltransferase (C16:0) | 2 H+ + Glycerol-3-phosphate + Palmitoyl-ACP => ACP + 1-hexadecanoyl-sn-glycerol 3-phosphate | cytosol | 2.3.1.15 | FBBAKNMD_02772 | -
rxn08971_c0: NADH dehydrogenase (menaquinone-8 & 0 protons) | NADH + H+ + Menaquinone 8 => NAD + Menaquinol 8 | cytosol | 1.6.5.3 | FBBAKNMD_03043 or FBBAKNMD_00088 | -
rxn05390_c0: 7-methyl-3-hydroxy-octanoyl-ACP hydro-lyase | 7-methyl-3-hydroxy-octanoyl-ACP <=> H2O + 7-methyl-trans-oct-2-enoyl-ACP | cytosol | 4.2.1.0 | FBBAKNMD_03700 | -
rxn05440_c0: 7-methyl-trans-oct-2-enoyl-ACP:NAD+ oxidoreductase (A-specific) | NADH + H+ + 7-methyl-trans-oct-2-enoyl-ACP => NAD + 7-methyl-octanoyl-ACP | cytosol | 1.3.1.0 | FBBAKNMD_03797 | -
rxn05437_c0: 12-methyl-trans-tetra-dec-2-enoyl-ACP:NAD+ oxidoreductase (A-specific) | NADH + H+ + 12-methyl-trans-tetra-dec-2-enoyl-ACP => NAD + 12-methyl-tetra-decanoyl-ACP | cytosol | 1.3.1.0 | FBBAKNMD_03797 | -
rxn08976_c0: quinone reductase | NADH + H+ + 2-Demethylmenaquinone 8 => NAD + 2-Demethylmenaquinol 8 | cytosol | 1.6.5.2, 1.6.5.3 | FBBAKNMD_03043 or FBBAKNMD_00088 | -
rxn09265_c0: Spermidine acetyltransferase (N8) | Acetyl-CoA + Spermidine => CoA + H+ + N8-Acetylspermidine | cytosol | 2.3.1.57 | FBBAKNMD_03509 | -
rxn03264_c0: ATP:L-selenomethione S-adenosyltransferase | H2O + ATP + Selenomethionine => Phosphate + PPi + H+ + Se-Adenosylselenomethionine | cytosol | 2.5.1.6 | FBBAKNMD_03228 | -
rxn10060_c0: NAD kinase (dTTP) | NAD + TTP => NADP + H+ + dTDP | cytosol | 2.7.1.23 | FBBAKNMD_01008 | -
rxn10307_c0: palmitoyl-lipoteichoic acid synthesis (n=24), linked, N-acetylglucosamine substituted | 24 UDP-N-acetylglucosamine + Palmitoyllipoteichoic acid (n=24), linked, unsubstituted <=> 24 UDP + Palmitoyllipoteichoic acid (n=24), linked, N-acetyl-D-glucosamine | cytosol | 2.7.8.- | FBBAKNMD_01869 or FBBAKNMD_01605 or FBBAKNMD_01382 or FBBAKNMD_01239 | -
rxn12638_c0: methionyl aminopeptidase | H2O + gly-pro-L => Glycine + L-Proline | cytosol | - | FBBAKNMD_02914 or FBBAKNMD_01903 | -
rxn09105_c0: phosphatidylglycerol phosphate phosphatase (n-C16:1) | H2O + Phosphatidylglycerophosphate dihexadec-9-enoyl => Phosphate + H+ + Phosphatidylglycerol dihexadec-9-enoyl | cytosol | 3.1.3.27 | FBBAKNMD_02440 | -
rxn05248_c0: FACOAL150(anteiso) | ATP + CoA + fa4 => PPi + AMP + fa4coa | cytosol | 6.2.1.3 | FBBAKNMD_01108 or FBBAKNMD_02055 or FBBAKNMD_00500 or FBBAKNMD_01771 or FBBAKNMD_00665 | -
rxn08045_c0: UDP-N-acetyl-D-mannosaminuronic acid transferase | Undecaprenyl diphospho N-acetyl-glucosamine + UDP-N-acetyl-D-mannosaminouronate <=> UDP + Undecaprenyl-diphospho-N-acetylglucosamine-N-acetylmannosaminuronate | cytosol | - | FBBAKNMD_01589 | -
rxn08078_c0: N-Acetyl-D-glucosamine(anhydrous)N-Acetylmuramyl-tetrapeptide beta -1,4-N-acetylglucosaminidase | H2O + N-Acetyl-D-glucosamine(anhydrous)N-Acetylmuramyl-tetrapeptide <=> N-Acetyl-D-glucosamine + 1,6-anhydrous-N-Acetylmuramyl-tetrapeptide | cytosol | - | FBBAKNMD_02158 | -
rxn08124_c0: anhydrous-N-Acetylmuramyl-tetrapeptide amidase | H2O + 1,6-anhydrous-N-Acetylmuramyl-tetrapeptide <=> L-alanine-D-glutamate-meso-2,6-diaminoheptanedioate-D-alanine + 1,6-anhydrous-N-Acetylmuramate | cytosol | - | FBBAKNMD_00003 or FBBAKNMD_03235 or FBBAKNMD_02289 or FBBAKNMD_01961 | -
rxn08076_c0: N-Acetyl-D-glucosamine(anhydrous)N-Acetylmuramyl-tetrapeptide amidase | H2O + N-Acetyl-D-glucosamine(anhydrous)N-Acetylmuramyl-tetrapeptide <=> L-alanine-D-glutamate-meso-2,6-diaminoheptanedioate-D-alanine + N-Acetyl-D-glucosamine(anhydrous)N-Acetylmuramic acid | cytosol | - | FBBAKNMD_00003 or FBBAKNMD_03235 or FBBAKNMD_02289 or FBBAKNMD_01961 | -
rxn08073_c0: N-Acetyl-D-glucosamine(anhydrous)N-Acetylmuramyl-tripeptide amidase | H2O + N-Acetyl-D-glucosamine(anhydrous)N-Acetylmuramyl-tripeptide <=> L-alanine-D-glutamate-meso-2,6-diaminoheptanedioate + N-Acetyl-D-glucosamine(anhydrous)N-Acetylmuramic acid | cytosol | - | FBBAKNMD_00003 or FBBAKNMD_03235 or FBBAKNMD_02289 or FBBAKNMD_01961 | -
rxn08123_c0: anhydrous-N-Acetylmuramyl-tripeptide amidase | H2O + 1,6-anhydrous-N-Acetylmuramyl-tripeptide <=> L-alanine-D-glutamate-meso-2,6-diaminoheptanedioate + 1,6-anhydrous-N-Acetylmuramate | cytosol | - | FBBAKNMD_00003 or FBBAKNMD_03235 or FBBAKNMD_02289 or FBBAKNMD_01961 | -
rxn08136_c0: 1,6-anhydrous-N-Acetylmuramate kinase | H2O + ATP + 1,6-anhydrous-N-Acetylmuramate => ADP + MurNAc 6-phosphate | cytosol | - | FBBAKNMD_02255 | -
rxn10256_c0: isopentadecanoyl-Diacylglycerol kinase | ATP + 1,2-Diisopentadecanoyl-sn-glycerol <=> ADP + 1,2-diisopentadecanoyl-sn-glycerol 3-phosphate | cytosol | 2.7.1.107 | FBBAKNMD_02069 | -
rxn10223_c0: isopentadecanoyl-phosphatidate cytidylyltransferase | CTP + 1,2-diisopentadecanoyl-sn-glycerol 3-phosphate => PPi + H+ + CDP-1,2-diisopentadecanoylglycerol | cytosol | 2.7.7.41 | FBBAKNMD_03850 | -
rxn10314_c0: anteisopentadecanoyl-lipoteichoic acid synthesis (n=24), linked, N-acetylglucosamine substituted | 24 UDP-N-acetylglucosamine + Anteisopentadecanoyllipoteichoic acid (n=24), linked, unsubstituted <=> 24 UDP + Anteisopentadecanoyllipoteichoic acid (n=24), linked, N-acetyl-D-glucosamine | cytosol | 2.7.8.- | FBBAKNMD_01869 or FBBAKNMD_01605 or FBBAKNMD_01382 or FBBAKNMD_01239 | -
rxn05435_c0: 8-methyl-trans-dec-2-enoyl-ACP:NAD+ oxidoreductase (A-specific) | NADH + H+ + 8-methyl-trans-dec-2-enoyl-ACP => NAD + 8-methyl-decanoyl-ACP | cytosol | 1.3.1.0 | FBBAKNMD_03797 | -
rxn08300_c0: diacylglycerol kinase (n-C18:1) | ATP + 1,2-Diacyl-sn-glycerol dioctadec-11-enoyl <=> ADP + 1,2-dioctadec-11-enoyl-sn-glycerol 3-phosphate | cytosol | 2.7.1.107 | FBBAKNMD_02069 | -
rxn08312_c0: CDP-diacylglycerol synthetase (n-C18:1) | CTP + 1,2-dioctadec-11-enoyl-sn-glycerol 3-phosphate => PPi + H+ + CDP-1,2-dioctadec-11-enoylglycerol | cytosol | 2.7.7.41 | FBBAKNMD_03850 | -
rxn08297_c0: diacylglycerol kinase (n-C16:0) | ATP + 1,2-Diacyl-sn-glycerol dihexadecanoyl => ADP + 1,2-dihexadecanoyl-sn-glycerol 3-phosphate | cytosol | 2.7.1.107 | FBBAKNMD_02069 | -